eciML1515-basic (HanhanXioyoge/ECOMAP): Glycerophospholipid metabolism (part 1 of 2)
Organism: Escherichia coli str. K-12 substr. MG1655
255 reactions and 26 genes.
The model file names no subsystems; reactions are grouped by the subsystem or pathway that their identifiers have in BiGG, VMH, KEGG or MetaCyc, so a group may be only a fragment of its pathway.

1. Acyl-(acyl carrier protein):phosphate acyltransferase (C12:0)
   Dodecanoyl-ACP (n-C12:0ACP) + H+ + Phosphate + 0.00823734 prot_pool → Acyl carrier protein + Dodecanoly-phosphate (n-C12:0)  (cytosol)
   Genes: acpP and plsX

2. Acyl-phosphate:glycerol-3-phosphate acyltransferase (C12:0)
   Dodecanoly-phosphate (n-C12:0) + Glycerol 3-phosphate + 0.618121 prot_pool → 1-dodecanoyl-sn-glycerol 3-phosphate + H+ + Phosphate  (cytosol)
   Genes: plsY

3. 1-tetradecanoyl-sn-glycerol 3-phosphate O-acyltransferase (n-C12:0), EC 2.3.1.51
   1-dodecanoyl-sn-glycerol 3-phosphate + Dodecanoyl-ACP (n-C12:0ACP) + 6.72554 prot_pool → Acyl carrier protein + 1,2-didodecanoyl-sn-glycerol 3-phosphate  (cytosol)
   Genes: plsC

4. CDP-diacylglycerol synthetase (n-C12:0), EC 2.7.7.41
   CTP + H+ + 1,2-didodecanoyl-sn-glycerol 3-phosphate + 0.979509 prot_pool → CDP-1,2-didodecanoylglycerol + Diphosphate  (cytosol)
   Genes: cdsA

5. CDP-Diacylglycerol pyrophostatase (n-C12:0), EC 3.6.1.26
   CDP-1,2-didodecanoylglycerol + H2O + 0.159619 prot_pool → CMP + 2 H+ + 1,2-didodecanoyl-sn-glycerol 3-phosphate  (cytosol)
   Genes: cdh

6. Phosphatidate phosphatase (n-C12:0)
   H2O + 1,2-didodecanoyl-sn-glycerol 3-phosphate + 0.417449 prot_pool → 1,2-Diacyl-sn-glycerol (didodecanoyl, n-C12:0) + Phosphate  (cytosol)
   Genes: pgpB

7. Diacylglycerol kinase (n-C12:0)
   1,2-Diacyl-sn-glycerol (didodecanoyl, n-C12:0) + ATP + 0.159964 prot_pool → ADP + H+ + 1,2-didodecanoyl-sn-glycerol 3-phosphate  (cytosol)
   Genes: dgkA

8. Phosphatidylglycerol synthase (n-C12:0), EC 2.7.8.5
   CDP-1,2-didodecanoylglycerol + Glycerol 3-phosphate + 0.0784129 prot_pool → CMP + H+ + Phosphatidylglycerophosphate (didodecanoyl, n-C12:0)  (cytosol)
   Genes: pgsA

9. Phosphatidylglycerol phosphate phosphatase (n-C14:0), EC 3.1.3.27
   H2O + Phosphatidylglycerophosphate (didodecanoyl, n-C12:0) + 0.224745 prot_pool → Phosphatidylglycerol (didodecanoyl, n-C12:0) + Phosphate  (cytosol)
   Genes: pgpA or pgpB

10. Lysophospholipase L2 (acyltransferase, 2-acyl-glycerophosphoethanolamine, n-C12:0)
   2-Acyl-sn-glycero-3-phosphoethanolamine (n-C12:0) + Phosphatidylglycerol (didodecanoyl, n-C12:0) + 0.699847 prot_pool → Acyl phosphatidylglycerol (n-C12:0) + Sn-Glycero-3-phosphoethanolamine  (cytosol)
   Genes: pldB

11. Glycerophosphodiester phosphodiesterase (Glycerophosphoethanolamine), EC 3.1.4.46, 3.1.4.2
   Sn-Glycero-3-phosphoethanolamine + H2O + 6.92172 prot_pool → Ethanolamine + Glycerol 3-phosphate + H+  (cytosol)
   Genes: ugpQ

12. Acyl-phosphate:glycerol-3-phosphate acyltransferase (C14:0)
   Glycerol 3-phosphate + Tetradecanoyl-phosphate (n-C14:0) + 0.618121 prot_pool → 1-tetradecanoyl-sn-glycerol 3-phosphate + H+ + Phosphate  (cytosol)
   Genes: plsY

13. 1-tetradecanoyl-sn-glycerol 3-phosphate O-acyltransferase (n-C14:0), EC 2.3.1.51
   1-tetradecanoyl-sn-glycerol 3-phosphate + Myristoyl-ACP (n-C14:0ACP) + 7.2556 prot_pool → Acyl carrier protein + 1,2-ditetradecanoyl-sn-glycerol 3-phosphate  (cytosol)
   Genes: plsC

14. CDP-diacylglycerol synthetase (n-C14:0), EC 2.7.7.41
   CTP + H+ + 1,2-ditetradecanoyl-sn-glycerol 3-phosphate + 0.979509 prot_pool → CDP-1,2-ditetradecanoylglycerol + Diphosphate  (cytosol)
   Genes: cdsA

15. CDP-Diacylglycerol pyrophostatase (n-C14:0), EC 3.6.1.26
   CDP-1,2-ditetradecanoylglycerol + H2O + 0.337484 prot_pool → CMP + 2 H+ + 1,2-ditetradecanoyl-sn-glycerol 3-phosphate  (cytosol)
   Genes: cdh

16. Phosphatidate phosphatase (n-C14:0)
   H2O + 1,2-ditetradecanoyl-sn-glycerol 3-phosphate + 0.429613 prot_pool → 1,2-Diacyl-sn-glycerol (ditetradecanoyl, n-C14:0) + Phosphate  (cytosol)
   Genes: pgpB

17. Diacylglycerol kinase (n-C14:0)
   1,2-Diacyl-sn-glycerol (ditetradecanoyl, n-C14:0) + ATP + 0.159964 prot_pool → ADP + H+ + 1,2-ditetradecanoyl-sn-glycerol 3-phosphate  (cytosol)
   Genes: dgkA

18. Phosphatidylglycerol synthase (n-C14:0)
   CDP-1,2-ditetradecanoylglycerol + Glycerol 3-phosphate + 0.0784129 prot_pool → CMP + H+ + Phosphatidylglycerophosphate (ditetradecanoyl, n-C14:0)  (cytosol)
   Genes: pgsA

19. Phosphatidylglycerol phosphate phosphatase (n-C14:0)
   H2O + Phosphatidylglycerophosphate (ditetradecanoyl, n-C14:0) + 0.224745 prot_pool → Phosphatidylglycerol (ditetradecanoyl, n-C14:0) + Phosphate  (cytosol)
   Genes: pgpA or pgpB

20. Lysophospholipase L2 (acyltransferase, 2-acyl-glycerophosphoethanolamine, n-C14:0)
   2-Acyl-sn-glycero-3-phosphoethanolamine (n-C14:0) + Phosphatidylglycerol (ditetradecanoyl, n-C14:0) + 0.699847 prot_pool → Acyl phosphatidylglycerol (n-C14:0) + Sn-Glycero-3-phosphoethanolamine  (cytosol)
   Genes: pldB

21. Lysophospholipase L2 (acyltransferase, 2-acyl-glycerophosphoglycerol, n-C14:0)
   2-Acyl-sn-glycero-3-phosphoglycerol (n-C14:0) + Phosphatidylglycerol (ditetradecanoyl, n-C14:0) + 0.699847 prot_pool → Acyl phosphatidylglycerol (n-C14:0) + Glycerophosphoglycerol  (cytosol)
   Genes: pldB

22. Glycerophosphodiester phosphodiesterase (Glycerophosphoglycerol), EC 3.1.4.46
   Glycerophosphoglycerol + H2O + 2.30724 prot_pool → Glycerol 3-phosphate + Glycerol + H+  (cytosol)
   Genes: ugpQ

23. Acyl-phosphate:glycerol-3-phosphate acyltransferase (C14:1)
   Glycerol 3-phosphate + Tetradecanoyl-phosphate (n-C14:1) + 0.618121 prot_pool → 1-tetradec-7-enoyl-sn-glycerol 3-phosphate + H+ + Phosphate  (cytosol)
   Genes: plsY

24. 1-tetradec-7-enoyl-sn-glycerol 3-phosphate O-acyltransferase (n-C14:1), EC 2.3.1.51
   1-tetradec-7-enoyl-sn-glycerol 3-phosphate + Cis-tetradec-7-enoyl-[acyl-carrier protein] (n-C14:1) + 1.62119 prot_pool → Acyl carrier protein + 1,2-ditetradec-7-enoyl-sn-glycerol 3-phosphate  (cytosol)
   Genes: plsC

25. CDP-diacylglycerol synthetase (n-C14:1), EC 2.7.7.41
   CTP + H+ + 1,2-ditetradec-7-enoyl-sn-glycerol 3-phosphate + 0.979509 prot_pool → CDP-1,2-ditetradec-7-enoylglycerol + Diphosphate  (cytosol)
   Genes: cdsA

26. CDP-Diacylglycerol pyrophostatase (n-C14:1), EC 3.6.1.26
   CDP-1,2-ditetradec-7-enoylglycerol + H2O + 0.27569 prot_pool → CMP + 2 H+ + 1,2-ditetradec-7-enoyl-sn-glycerol 3-phosphate  (cytosol)
   Genes: cdh

27. Phosphatidate phosphatase (n-C14:1)
   H2O + 1,2-ditetradec-7-enoyl-sn-glycerol 3-phosphate + 0.353737 prot_pool → 1,2-Diacyl-sn-glycerol (ditetradec-7-enoyl, n-C14:1) + Phosphate  (cytosol)
   Genes: pgpB

28. Diacylglycerol kinase (n-C14:1)
   1,2-Diacyl-sn-glycerol (ditetradec-7-enoyl, n-C14:1) + ATP + 0.159964 prot_pool → ADP + H+ + 1,2-ditetradec-7-enoyl-sn-glycerol 3-phosphate  (cytosol)
   Genes: dgkA

29. Phosphatidylglycerol synthase (n-C14:1)
   CDP-1,2-ditetradec-7-enoylglycerol + Glycerol 3-phosphate + 0.0784129 prot_pool → CMP + H+ + Phosphatidylglycerophosphate (ditetradec-7-enoyl, n-C14:1)  (cytosol)
   Genes: pgsA

30. Phosphatidylglycerol phosphate phosphatase (n-C14:1)
   H2O + Phosphatidylglycerophosphate (ditetradec-7-enoyl, n-C14:1) + 0.224745 prot_pool → Phosphatidylglycerol (ditetradec-7-enoyl, n-C14:1) + Phosphate  (cytosol)
   Genes: pgpA or pgpB

31. Lysophospholipase L2 (acyltransferase, 2-acyl-glycerophosphoethanolamine, n-C14:1)
   2-Acyl-sn-glycero-3-phosphoethanolamine (n-C14:1) + Phosphatidylglycerol (ditetradec-7-enoyl, n-C14:1) + 0.699847 prot_pool → Acyl phosphatidylglycerol (n-C14:1) + Sn-Glycero-3-phosphoethanolamine  (cytosol)
   Genes: pldB

32. Lysophospholipase L2 (acyltransferase, 2-acyl-glycerophosphoglycerol, n-C14:1)
   2-Acyl-sn-glycero-3-phosphoglycerol (n-C14:1) + Phosphatidylglycerol (ditetradec-7-enoyl, n-C14:1) + 0.699847 prot_pool → Acyl phosphatidylglycerol (n-C14:1) + Glycerophosphoglycerol  (cytosol)
   Genes: pldB

33. Phosphatidylserine syntase (n-C14:1)
   CDP-1,2-ditetradec-7-enoylglycerol + L-Serine + 0.0451299 prot_pool → CMP + H+ + Phosphatidylserine (ditetradec-7-enoyl, n-C14:1)  (cytosol)
   Genes: pssA

34. Phosphatidylserine decarboxylase (n-C14:1)
   H+ + Phosphatidylserine (ditetradec-7-enoyl, n-C14:1) + 0.0272227 prot_pool → CO2 + Phosphatidylethanolamine (ditetradec-7-enoyl, n-C14:1)  (cytosol)
   Genes: psd

35. Acyl-phosphate:glycerol-3-phosphate acyltransferase (C16:0)
   Glycerol 3-phosphate + Hexadecanoyl-phosphate (n-C16:0) + 0.618121 prot_pool → 1-hexadecanoyl-sn-glycerol 3-phosphate + H+ + Phosphate  (cytosol)
   Genes: plsY

36. 1-hexadecanoyl-sn-glycerol 3-phosphate O-acyltransferase (n-C16:0), EC 2.3.1.51
   1-hexadecanoyl-sn-glycerol 3-phosphate + Palmitoyl-ACP (n-C16:0ACP) + 0.00482648 prot_pool → Acyl carrier protein + 1,2-dihexadecanoyl-sn-glycerol 3-phosphate  (cytosol)
   Genes: plsC

37. CDP-diacylglycerol synthetase (n-C16:0), EC 2.7.7.41
   CTP + H+ + 1,2-dihexadecanoyl-sn-glycerol 3-phosphate + 0.979509 prot_pool → CDP-1,2-dihexadecanoylglycerol + Diphosphate  (cytosol)
   Genes: cdsA

38. CDP-Diacylglycerol pyrophostatase (n-C16:0), EC 3.6.1.26
   CDP-1,2-dihexadecanoylglycerol + H2O + 0.00529695 prot_pool → CMP + 2 H+ + 1,2-dihexadecanoyl-sn-glycerol 3-phosphate  (cytosol)
   Genes: cdh

39. Phosphatidate phosphatase (n-C16:0), EC 3.1.3.4
   H2O + 1,2-dihexadecanoyl-sn-glycerol 3-phosphate + 0.0227723 prot_pool → 1,2-Diacyl-sn-glycerol (dihexadecanoyl, n-C16:0) + Phosphate  (cytosol)
   Genes: pgpB

40. Diacylglycerol kinase (n-C16:0), EC 2.7.1.107
   1,2-Diacyl-sn-glycerol (dihexadecanoyl, n-C16:0) + ATP + 0.159964 prot_pool → ADP + H+ + 1,2-dihexadecanoyl-sn-glycerol 3-phosphate  (cytosol)
   Genes: dgkA

41. Phosphatidylglycerol synthase (n-C16:0), EC 2.7.8.5
   CDP-1,2-dihexadecanoylglycerol + Glycerol 3-phosphate + 0.0784129 prot_pool → CMP + H+ + Phosphatidylglycerophosphate (dihexadecanoyl, n-C16:0)  (cytosol)
   Genes: pgsA

42. Phosphatidylglycerol phosphate phosphatase (n-C16:0), EC 3.1.3.27
   H2O + Phosphatidylglycerophosphate (dihexadecanoyl, n-C16:0) + 0.224745 prot_pool → Phosphatidylglycerol (dihexadecanoyl, n-C16:0) + Phosphate  (cytosol)
   Genes: pgpA or pgpB

43. Lysophospholipase L2 (acyltransferase, 2-acyl-glycerophosphoethanolamine, n-C16:0)
   2-Acyl-sn-glycero-3-phosphoethanolamine (n-C16:0) + Phosphatidylglycerol (dihexadecanoyl, n-C16:0) + 0.699847 prot_pool → Acyl phosphatidylglycerol (n-C16:0) + Sn-Glycero-3-phosphoethanolamine  (cytosol)
   Genes: pldB

44. Lysophospholipase L2 (acyltransferase, 2-acyl-glycerophosphoglycerol, n-C16:0)
   2-Acyl-sn-glycero-3-phosphoglycerol (n-C16:0) + Phosphatidylglycerol (dihexadecanoyl, n-C16:0) + 0.699847 prot_pool → Acyl phosphatidylglycerol (n-C16:0) + Glycerophosphoglycerol  (cytosol)
   Genes: pldB

45. Phosphatidylserine syntase (n-C16:0), EC 2.7.8.8
   CDP-1,2-dihexadecanoylglycerol + L-Serine + 0.0451299 prot_pool → CMP + H+ + Phosphatidylserine (dihexadecanoyl, n-C16:0)  (cytosol)
   Genes: pssA

46. Phosphatidylserine decarboxylase (n-C16:0), EC 4.1.1.65
   H+ + Phosphatidylserine (dihexadecanoyl, n-C16:0) + 0.0272227 prot_pool → CO2 + Phosphatidylethanolamine (dihexadecanoyl, n-C16:0)  (cytosol)
   Genes: psd

47. Acyl-phosphate:glycerol-3-phosphate acyltransferase (C16:1)
   Glycerol 3-phosphate + Hexadecanoyl-phosphate (n-C16:1) + 0.618121 prot_pool → 1-hexadec-9-enoyl-sn-glycerol 3-phosphate + H+ + Phosphate  (cytosol)
   Genes: plsY

48. 1-hexadec-7-enoyl-sn-glycerol 3-phosphate O-acyltransferase (n-C16:1), EC 2.3.1.51
   1-hexadec-9-enoyl-sn-glycerol 3-phosphate + Cis-hexadec-9-enoyl-[acyl-carrier protein] (n-C16:1) + 1.72084 prot_pool → Acyl carrier protein + 1,2-dihexadec-9-enoyl-sn-glycerol 3-phosphate  (cytosol)
   Genes: plsC

49. CDP-diacylglycerol synthetase (n-C16:1), EC 2.7.7.41
   CTP + H+ + 1,2-dihexadec-9-enoyl-sn-glycerol 3-phosphate + 0.979509 prot_pool → CDP-1,2-dihexadec-9-enoylglycerol + Diphosphate  (cytosol)
   Genes: cdsA

50. CDP-Diacylglycerol pyrophostatase (n-C16:1), EC 3.6.1.26
   CDP-1,2-dihexadec-9-enoylglycerol + H2O + 0.279174 prot_pool → CMP + 2 H+ + 1,2-dihexadec-9-enoyl-sn-glycerol 3-phosphate  (cytosol)
   Genes: cdh

51. Phosphatidate phosphatase (n-C16:1)
   H2O + 1,2-dihexadec-9-enoyl-sn-glycerol 3-phosphate + 0.383674 prot_pool → 1,2-Diacyl-sn-glycerol (dihexadec-9-enoyl, n-C16:1) + Phosphate  (cytosol)
   Genes: pgpB

52. Diacylglycerol kinase (n-C16:1)
   1,2-Diacyl-sn-glycerol (dihexadec-9-enoyl, n-C16:1) + ATP + 0.159964 prot_pool → ADP + H+ + 1,2-dihexadec-9-enoyl-sn-glycerol 3-phosphate  (cytosol)
   Genes: dgkA

53. Phosphatidylglycerol synthase (n-C16:1), EC 2.7.8.5
   CDP-1,2-dihexadec-9-enoylglycerol + Glycerol 3-phosphate + 0.0784129 prot_pool → CMP + H+ + Phosphatidylglycerophosphate (dihexadec-9-enoyl, n-C16:1)  (cytosol)
   Genes: pgsA

54. Phosphatidylglycerol phosphate phosphatase (n-C16:1), EC 3.1.3.27
   H2O + Phosphatidylglycerophosphate (dihexadec-9-enoyl, n-C16:1) + 0.224745 prot_pool → Phosphatidylglycerol (dihexadec-9-enoyl, n-C16:1) + Phosphate  (cytosol)
   Genes: pgpA or pgpB

55. Cyclopropane fatty acid synthase (Phosphatidylglycerol, n-C16:0), EC 2.1.1.79
   2 S-Adenosyl-L-methionine + Phosphatidylglycerol (dihexadec-9-enoyl, n-C16:1) + 5.54407 prot_pool → 2 S-Adenosyl-L-homocysteine + Cyclopropane phosphatidylglycerol (dihexadec-9,10-cyclo-anoyl, n-C16:0 cyclo) + 2 H+  (cytosol)
   Genes: cfa

56. Lysophospholipase L2 (acyltransferase, 2-acyl-glycerophosphoethanolamine, n-C16:1)
   2-Acyl-sn-glycero-3-phosphoethanolamine (n-C16:1) + Phosphatidylglycerol (dihexadec-9-enoyl, n-C16:1) + 0.699847 prot_pool → Acyl phosphatidylglycerol (n-C16:1) + Sn-Glycero-3-phosphoethanolamine  (cytosol)
   Genes: pldB

57. Lysophospholipase L2 (acyltransferase, 2-acyl-glycerophosphoglycerol, n-C16:1)
   2-Acyl-sn-glycero-3-phosphoglycerol (n-C16:1) + Phosphatidylglycerol (dihexadec-9-enoyl, n-C16:1) + 0.699847 prot_pool → Acyl phosphatidylglycerol (n-C16:1) + Glycerophosphoglycerol  (cytosol)
   Genes: pldB

58. Phosphatidylserine syntase (n-C16:1), EC 2.7.8.8
   CDP-1,2-dihexadec-9-enoylglycerol + L-Serine + 0.0451299 prot_pool → CMP + H+ + Phosphatidylserine (dihexadec-9-enoyl, n-C16:1)  (cytosol)
   Genes: pssA

59. Phosphatidylserine decarboxylase (n-C16:1), EC 4.1.1.65
   H+ + Phosphatidylserine (dihexadec-9-enoyl, n-C16:1) + 0.0272227 prot_pool → CO2 + Phosphatidylethanolamine (dihexadec-9enoyl, n-C16:1)  (cytosol)
   Genes: psd

60. Cyclopropane fatty acid synthase (Phosphatidylethanolamine, n-C16:0), EC 2.1.1.79
   2 S-Adenosyl-L-methionine + Phosphatidylethanolamine (dihexadec-9enoyl, n-C16:1) + 5.54407 prot_pool → 2 S-Adenosyl-L-homocysteine + Cyclopropane phosphatidylethanolamine (dihexadec-9,10-cyclo-anoyl, n-C16:0 cyclo) + 2 H+  (cytosol)
   Genes: cfa

61. Acyl-phosphate:glycerol-3-phosphate acyltransferase (C18:0)
   Glycerol 3-phosphate + Octadecanoyl-phosphate (n-C18:0) + 0.618121 prot_pool → 1-octadecanoyl-sn-glycerol 3-phosphate + H+ + Phosphate  (cytosol)
   Genes: plsY

62. 1-octadecanoyl-sn-glycerol 3-phosphate O-acyltransferase (n-C18:0), EC 2.3.1.51
   1-octadecanoyl-sn-glycerol 3-phosphate + Octadecanoyl-ACP (n-C18:0ACP) + 2.0941 prot_pool → Acyl carrier protein + 1,2-dioctadecanoyl-sn-glycerol 3-phosphate  (cytosol)
   Genes: plsC

63. CDP-diacylglycerol synthetase (n-C18:0), EC 2.7.7.41
   CTP + H+ + 1,2-dioctadecanoyl-sn-glycerol 3-phosphate + 0.979509 prot_pool → CDP-1,2-dioctadecanoylglycerol + Diphosphate  (cytosol)
   Genes: cdsA

64. CDP-Diacylglycerol pyrophostatase (n-C18:0), EC 3.6.1.26
   CDP-1,2-dioctadecanoylglycerol + H2O + 0.34917 prot_pool → CMP + 2 H+ + 1,2-dioctadecanoyl-sn-glycerol 3-phosphate  (cytosol)
   Genes: cdh

65. Phosphatidate phosphatase (n-C18:0)
   H2O + 1,2-dioctadecanoyl-sn-glycerol 3-phosphate + 0.903878 prot_pool → 1,2-Diacyl-sn-glycerol (dioctadecanoyl, n-C18:0) + Phosphate  (cytosol)
   Genes: pgpB

66. Diacylglycerol kinase (n-C18:0)
   1,2-Diacyl-sn-glycerol (dioctadecanoyl, n-C18:0) + ATP + 0.159964 prot_pool → ADP + H+ + 1,2-dioctadecanoyl-sn-glycerol 3-phosphate  (cytosol)
   Genes: dgkA

67. Phosphatidylglycerol synthase (n-C18:0), EC 2.7.8.5
   CDP-1,2-dioctadecanoylglycerol + Glycerol 3-phosphate + 0.0784129 prot_pool → CMP + H+ + Phosphatidylglycerophosphate (dioctadecanoyl, n-C18:0)  (cytosol)
   Genes: pgsA

68. Phosphatidylglycerol phosphate phosphatase (n-C18:0), EC 3.1.3.27
   H2O + Phosphatidylglycerophosphate (dioctadecanoyl, n-C18:0) + 0.224745 prot_pool → Phosphatidylglycerol (dioctadecanoyl, n-C18:0) + Phosphate  (cytosol)
   Genes: pgpA or pgpB

69. Lysophospholipase L2 (acyltransferase, 2-acyl-glycerophosphoethanolamine, n-C18:0)
   2-Acyl-sn-glycero-3-phosphoethanolamine (n-C18:0) + Phosphatidylglycerol (dioctadecanoyl, n-C18:0) + 0.699847 prot_pool → Acyl phosphatidylglycerol (n-C18:0) + Sn-Glycero-3-phosphoethanolamine  (cytosol)
   Genes: pldB

70. Lysophospholipase L2 (acyltransferase, 2-acyl-glycerophosphoglycerol, n-C18:0)
   2-Acyl-sn-glycero-3-phosphoglycerol (n-C18:0) + Phosphatidylglycerol (dioctadecanoyl, n-C18:0) + 0.699847 prot_pool → Acyl phosphatidylglycerol (n-C18:0) + Glycerophosphoglycerol  (cytosol)
   Genes: pldB

71. Phosphatidylserine syntase (n-C18:0), EC 2.7.8.8
   CDP-1,2-dioctadecanoylglycerol + L-Serine + 0.0451299 prot_pool → CMP + H+ + Phosphatidylserine (dioctadecanoyl, n-C18:0)  (cytosol)
   Genes: pssA

72. Phosphatidylserine decarboxylase (n-C18:0), EC 4.1.1.65
   H+ + Phosphatidylserine (dioctadecanoyl, n-C18:0) + 0.0272227 prot_pool → CO2 + Phosphatidylethanolamine (dioctadecanoyl, n-C18:0)  (cytosol)
   Genes: psd

73. Acyl-phosphate:glycerol-3-phosphate acyltransferase (C18:1)
   Glycerol 3-phosphate + Octadecanoyl-phosphate (n-C18:1) + 0.618121 prot_pool → 1-octadec-11-enoyl-sn-glycerol 3-phosphate + H+ + Phosphate  (cytosol)
   Genes: plsY

74. 1-octadec-7-enoyl-sn-glycerol 3-phosphate O-acyltransferase (n-C18:1), EC 2.3.1.51
   1-octadec-11-enoyl-sn-glycerol 3-phosphate + Cis-octadec-11-enoyl-[acyl-carrier protein] (n-C18:1) + 1.82355 prot_pool → Acyl carrier protein + 1,2-dioctadec-11-enoyl-sn-glycerol 3-phosphate  (cytosol)
   Genes: plsC

75. CDP-diacylglycerol synthetase (n-C18:1), EC 2.7.7.41
   CTP + H+ + 1,2-dioctadec-11-enoyl-sn-glycerol 3-phosphate + 0.979509 prot_pool → CDP-1,2-dioctadec-11-enoylglycerol + Diphosphate  (cytosol)
   Genes: cdsA

76. CDP-Diacylglycerol pyrophostatase (n-C18:1), EC 3.6.1.26
   CDP-1,2-dioctadec-11-enoylglycerol + H2O + 0.284764 prot_pool → CMP + 2 H+ + 1,2-dioctadec-11-enoyl-sn-glycerol 3-phosphate  (cytosol)
   Genes: cdh

77. Phosphatidate phosphatase (n-C18:1)
   H2O + 1,2-dioctadec-11-enoyl-sn-glycerol 3-phosphate + 0.411001 prot_pool → 1,2-Diacyl-sn-glycerol (dioctadec-11-enoyl, n-C18:1) + Phosphate  (cytosol)
   Genes: pgpB

78. Diacylglycerol kinase (n-C18:1)
   1,2-Diacyl-sn-glycerol (dioctadec-11-enoyl, n-C18:1) + ATP + 0.159964 prot_pool → ADP + H+ + 1,2-dioctadec-11-enoyl-sn-glycerol 3-phosphate  (cytosol)
   Genes: dgkA

79. Phosphatidylglycerol synthase (n-C18:1), EC 2.7.8.5
   CDP-1,2-dioctadec-11-enoylglycerol + Glycerol 3-phosphate + 0.0784129 prot_pool → CMP + H+ + Phosphatidylglycerophosphate (dioctadec-11-enoyl, n-C18:1)  (cytosol)
   Genes: pgsA

80. Phosphatidylglycerol phosphate phosphatase (n-C18:1), EC 3.1.3.27
   H2O + Phosphatidylglycerophosphate (dioctadec-11-enoyl, n-C18:1) + 0.224745 prot_pool → Phosphatidylglycerol (dioctadec-11-enoyl, n-C18:1) + Phosphate  (cytosol)
   Genes: pgpB or pgpA

81. Cyclopropane fatty acid synthase (Phosphatidylglycerol, n-C18:0), EC 2.1.1.79
   2 S-Adenosyl-L-methionine + Phosphatidylglycerol (dioctadec-11-enoyl, n-C18:1) + 5.54407 prot_pool → 2 S-Adenosyl-L-homocysteine + Cyclopropane phosphatidylglycerol (dioctadec-11,12-cyclo-anoyl, n-C18:0 cyclo) + 2 H+  (cytosol)
   Genes: cfa

82. Lysophospholipase L2 (acyltransferase, 2-acyl-glycerophosphoethanolamine, n-C18:1)
   2-Acyl-sn-glycero-3-phosphoethanolamine (n-C18:1) + Phosphatidylglycerol (dioctadec-11-enoyl, n-C18:1) + 0.699847 prot_pool → Acyl phosphatidylglycerol (n-C18:1) + Sn-Glycero-3-phosphoethanolamine  (cytosol)
   Genes: pldB

83. Lysophospholipase L2 (acyltransferase, 2-acyl-glycerophosphoglycerol, n-C18:1)
   2-Acyl-sn-glycero-3-phosphoglycerol (n-C18:1) + Phosphatidylglycerol (dioctadec-11-enoyl, n-C18:1) + 0.699847 prot_pool → Acyl phosphatidylglycerol (n-C18:1) + Glycerophosphoglycerol  (cytosol)
   Genes: pldB

84. Phosphatidylserine syntase (n-C18:1), EC 2.7.8.8
   CDP-1,2-dioctadec-11-enoylglycerol + L-Serine + 0.0451299 prot_pool → CMP + H+ + Phosphatidylserine (dioctadec-11-enoyl, n-C18:1)  (cytosol)
   Genes: pssA

85. Phosphatidylserine decarboxylase (n-C18:1), EC 4.1.1.65
   H+ + Phosphatidylserine (dioctadec-11-enoyl, n-C18:1) + 0.0272227 prot_pool → CO2 + Phosphatidylethanolamine (dioctadec-11-enoyl, n-C18:1)  (cytosol)
   Genes: psd

86. Cyclopropane fatty acid synthase (Phosphatidylethanolamine, n-C18:0), EC 2.1.1.79
   2 S-Adenosyl-L-methionine + Phosphatidylethanolamine (dioctadec-11-enoyl, n-C18:1) + 5.54407 prot_pool → 2 S-Adenosyl-L-homocysteine + Cyclopropane phosphatidylethanolamine (dioctadec-11,12-cyclo-anoyl, n-C18:0 cyclo) + 2 H+  (cytosol)
   Genes: cfa

87. Glycerol-3-phosphate acyltransferase (C12:0), EC 2.3.1.15
   Dodecanoyl-ACP (n-C12:0ACP) + Glycerol 3-phosphate + 2.78579 prot_pool → 1-dodecanoyl-sn-glycerol 3-phosphate + Acyl carrier protein  (cytosol)
   Genes: acpP and plsB

88. Glycerol-3-phosphate acyltransferase (C14:0), EC 2.3.1.15
   Glycerol 3-phosphate + Myristoyl-ACP (n-C14:0ACP) + 2.78579 prot_pool → 1-tetradecanoyl-sn-glycerol 3-phosphate + Acyl carrier protein  (cytosol)
   Genes: acpP and plsB

89. Glycerol-3-phosphate acyltransferase (C14:1), EC 2.3.1.15
   Glycerol 3-phosphate + Cis-tetradec-7-enoyl-[acyl-carrier protein] (n-C14:1) + 2.78579 prot_pool → 1-tetradec-7-enoyl-sn-glycerol 3-phosphate + Acyl carrier protein  (cytosol)
   Genes: acpP and plsB

90. Glycerol-3-phosphate acyltransferase (C16:0), EC 2.3.1.15
   Glycerol 3-phosphate + Palmitoyl-ACP (n-C16:0ACP) + 2.78579 prot_pool → 1-hexadecanoyl-sn-glycerol 3-phosphate + Acyl carrier protein  (cytosol)
   Genes: acpP and plsB

91. Glycerol-3-phosphate acyltransferase (C16:1), EC 2.3.1.15
   Glycerol 3-phosphate + Cis-hexadec-9-enoyl-[acyl-carrier protein] (n-C16:1) + 2.78579 prot_pool → 1-hexadec-9-enoyl-sn-glycerol 3-phosphate + Acyl carrier protein  (cytosol)
   Genes: acpP and plsB

92. Glycerol-3-phosphate acyltransferase (C18:0), EC 2.3.1.15
   Glycerol 3-phosphate + Octadecanoyl-ACP (n-C18:0ACP) + 2.78579 prot_pool → 1-octadecanoyl-sn-glycerol 3-phosphate + Acyl carrier protein  (cytosol)
   Genes: acpP and plsB

93. Glycerol-3-phosphate acyltransferase (C18:1), EC 2.3.1.15
   Glycerol 3-phosphate + Cis-octadec-11-enoyl-[acyl-carrier protein] (n-C18:1) + 2.78579 prot_pool → 1-octadec-11-enoyl-sn-glycerol 3-phosphate + Acyl carrier protein  (cytosol)
   Genes: acpP and plsB

94. Phosphatidylserine syntase (n-C14:0)
   CDP-1,2-ditetradecanoylglycerol + L-Serine + 0.0451299 prot_pool → CMP + H+ + Phosphatidylserine (ditetradecanoyl, n-C14:0)  (cytosol)
   Genes: pssA

95. Phosphatidylserine decarboxylase (n-C14:0)
   H+ + Phosphatidylserine (ditetradecanoyl, n-C14:0) + 0.0272227 prot_pool → CO2 + Phosphatidylethanolamine (ditetradecanoyl, n-C14:0)  (cytosol)
   Genes: psd

96. Lysophospholipase L2 (acyltransferase, 2-acyl-glycerophosphoglycerol, n-C12:0)
   2-Acyl-sn-glycero-3-phosphoglycerol (n-C12:0) + Phosphatidylglycerol (didodecanoyl, n-C12:0) + 0.699847 prot_pool → Acyl phosphatidylglycerol (n-C12:0) + Glycerophosphoglycerol  (cytosol)
   Genes: pldB

97. Phosphatidylserine syntase (n-C12:0), EC 2.7.8.8
   CDP-1,2-didodecanoylglycerol + L-Serine + 0.0451299 prot_pool → CMP + H+ + Phosphatidylserine (didodecanoyl, n-C12:0)  (cytosol)
   Genes: pssA

98. Phosphatidylserine decarboxylase (n-C12:0), EC 4.1.1.65
   H+ + Phosphatidylserine (didodecanoyl, n-C12:0) + 0.0272227 prot_pool → CO2 + Phosphatidylethanolamine (didodecanoyl, n-C12:0)  (cytosol)
   Genes: psd

99. Acylphosphatase (C12:0)
   Dodecanoly-phosphate (n-C12:0) + H2O + 0.000286111 prot_pool → Dodecanoate (n-C12:0) + 2 H+ + Phosphate  (cytosol)
   Genes: yccX

100. 2-acyl-glycerophospho-ethanolamine acyltransferase (n-C12:0)
   2-Acyl-sn-glycero-3-phosphoethanolamine (n-C12:0) + ATP + Dodecanoate (n-C12:0) + 12.6419 prot_pool → AMP + Phosphatidylethanolamine (didodecanoyl, n-C12:0) + Diphosphate  (cytosol)
   Genes: aas

101. 2-acyl-glycerophospho-glycerol acyltransferase (n-C12:0)
   2-Acyl-sn-glycero-3-phosphoglycerol (n-C12:0) + ATP + Dodecanoate (n-C12:0) + 12.6419 prot_pool → AMP + Phosphatidylglycerol (didodecanoyl, n-C12:0) + Diphosphate  (cytosol)
   Genes: aas

102. Acyl-(acyl carrier protein):phosphate acyltransferase (C14:0)
   H+ + Myristoyl-ACP (n-C14:0ACP) + Phosphate + 0.00823734 prot_pool → Acyl carrier protein + Tetradecanoyl-phosphate (n-C14:0)  (cytosol)
   Genes: acpP and plsX

103. Acylphosphatase (C14:0)
   H2O + Tetradecanoyl-phosphate (n-C14:0) + 0.000286111 prot_pool → 2 H+ + Phosphate + Tetradecanoate (n-C14:0)  (cytosol)
   Genes: yccX

104. 2-acyl-glycerophospho-ethanolamine acyltransferase (n-C14:0)
   2-Acyl-sn-glycero-3-phosphoethanolamine (n-C14:0) + ATP + Tetradecanoate (n-C14:0) + 12.6419 prot_pool → AMP + Phosphatidylethanolamine (ditetradecanoyl, n-C14:0) + Diphosphate  (cytosol)
   Genes: aas

105. 2-acyl-glycerophospho-glycerol acyltransferase (n-C14:0)
   2-Acyl-sn-glycero-3-phosphoglycerol (n-C14:0) + ATP + Tetradecanoate (n-C14:0) + 12.6419 prot_pool → AMP + Phosphatidylglycerol (ditetradecanoyl, n-C14:0) + Diphosphate  (cytosol)
   Genes: aas

106. Acyl-(acyl carrier protein):phosphate acyltransferase (C14:1)
   H+ + Phosphate + Cis-tetradec-7-enoyl-[acyl-carrier protein] (n-C14:1) + 0.585918 prot_pool → Acyl carrier protein + Tetradecanoyl-phosphate (n-C14:1)  (cytosol)
   Genes: acpP and plsX

107. Acylphosphatase (C14:1)
   H2O + Tetradecanoyl-phosphate (n-C14:1) + 0.000286111 prot_pool → 2 H+ + Phosphate + Tetradecenoate (n-C14:1)  (cytosol)
   Genes: yccX

108. 2-acyl-glycerophospho-ethanolamine acyltransferase (n-C14:1)
   2-Acyl-sn-glycero-3-phosphoethanolamine (n-C14:1) + ATP + Tetradecenoate (n-C14:1) + 12.6419 prot_pool → AMP + Phosphatidylethanolamine (ditetradec-7-enoyl, n-C14:1) + Diphosphate  (cytosol)
   Genes: aas

109. 2-acyl-glycerophospho-glycerol acyltransferase (n-C14:1)
   2-Acyl-sn-glycero-3-phosphoglycerol (n-C14:1) + ATP + Tetradecenoate (n-C14:1) + 12.6419 prot_pool → AMP + Phosphatidylglycerol (ditetradec-7-enoyl, n-C14:1) + Diphosphate  (cytosol)
   Genes: aas

110. Acyl-(acyl carrier protein):phosphate acyltransferase (C16:0)
   H+ + Palmitoyl-ACP (n-C16:0ACP) + Phosphate + 0.00823734 prot_pool → Acyl carrier protein + Hexadecanoyl-phosphate (n-C16:0)  (cytosol)
   Genes: acpP and plsX

111. Acylphosphatase (C16:0)
   H2O + Hexadecanoyl-phosphate (n-C16:0) + 0.000286111 prot_pool → 2 H+ + Hexadecanoate (n-C16:0) + Phosphate  (cytosol)
   Genes: yccX

112. 2-acyl-glycerophospho-ethanolamine acyltransferase (n-C16:0), EC 2.3.1.40
   2-Acyl-sn-glycero-3-phosphoethanolamine (n-C16:0) + ATP + Hexadecanoate (n-C16:0) + 47.3065 prot_pool → AMP + Phosphatidylethanolamine (dihexadecanoyl, n-C16:0) + Diphosphate  (cytosol)
   Genes: aas

113. 2-acyl-glycerophospho-glycerol acyltransferase (n-C16:0)
   2-Acyl-sn-glycero-3-phosphoglycerol (n-C16:0) + ATP + Hexadecanoate (n-C16:0) + 12.6419 prot_pool → AMP + Phosphatidylglycerol (dihexadecanoyl, n-C16:0) + Diphosphate  (cytosol)
   Genes: aas

114. Acyl-(acyl carrier protein):phosphate acyltransferase (C16:1)
   H+ + Cis-hexadec-9-enoyl-[acyl-carrier protein] (n-C16:1) + Phosphate + 0.60699 prot_pool → Acyl carrier protein + Hexadecanoyl-phosphate (n-C16:1)  (cytosol)
   Genes: acpP and plsX

115. Acylphosphatase (C16:1)
   H2O + Hexadecanoyl-phosphate (n-C16:1) + 0.000286111 prot_pool → 2 H+ + Hexadecenoate (n-C16:1) + Phosphate  (cytosol)
   Genes: yccX

116. 2-acyl-glycerophospho-ethanolamine acyltransferase (n-C16:1)
   2-Acyl-sn-glycero-3-phosphoethanolamine (n-C16:1) + ATP + Hexadecenoate (n-C16:1) + 12.6419 prot_pool → AMP + Phosphatidylethanolamine (dihexadec-9enoyl, n-C16:1) + Diphosphate  (cytosol)
   Genes: aas

117. 2-acyl-glycerophospho-glycerol acyltransferase (n-C16:1)
   2-Acyl-sn-glycero-3-phosphoglycerol (n-C16:1) + ATP + Hexadecenoate (n-C16:1) + 12.6419 prot_pool → AMP + Phosphatidylglycerol (dihexadec-9-enoyl, n-C16:1) + Diphosphate  (cytosol)
   Genes: aas

118. Acyl-(acyl carrier protein):phosphate acyltransferase (C18:0)
   H+ + Octadecanoyl-ACP (n-C18:0ACP) + Phosphate + 0.798224 prot_pool → Acyl carrier protein + Octadecanoyl-phosphate (n-C18:0)  (cytosol)
   Genes: acpP and plsX

119. Acylphosphatase (C18:0)
   H2O + Octadecanoyl-phosphate (n-C18:0) + 0.000286111 prot_pool → 2 H+ + Octadecanoate (n-C18:0) + Phosphate  (cytosol)
   Genes: yccX

120. 2-acyl-glycerophospho-ethanolamine acyltransferase (n-C18:0), EC 2.3.1.40
   2-Acyl-sn-glycero-3-phosphoethanolamine (n-C18:0) + ATP + Octadecanoate (n-C18:0) + 56.3094 prot_pool → AMP + Phosphatidylethanolamine (dioctadecanoyl, n-C18:0) + Diphosphate  (cytosol)
   Genes: aas

121. 2-acyl-glycerophospho-glycerol acyltransferase (n-C18:0)
   2-Acyl-sn-glycero-3-phosphoglycerol (n-C18:0) + ATP + Octadecanoate (n-C18:0) + 12.6419 prot_pool → AMP + Phosphatidylglycerol (dioctadecanoyl, n-C18:0) + Diphosphate  (cytosol)
   Genes: aas

122. Acyl-(acyl carrier protein):phosphate acyltransferase (C18:1)
   H+ + Cis-octadec-11-enoyl-[acyl-carrier protein] (n-C18:1) + Phosphate + 0.69927 prot_pool → Acyl carrier protein + Octadecanoyl-phosphate (n-C18:1)  (cytosol)
   Genes: acpP and plsX

123. Acylphosphatase (C18:1)
   H2O + Octadecanoyl-phosphate (n-C18:1) + 0.000286111 prot_pool → 2 H+ + Octadecenoate (n-C18:1) + Phosphate  (cytosol)
   Genes: yccX

124. 2-acyl-glycerophospho-ethanolamine acyltransferase (n-C18:1)
   2-Acyl-sn-glycero-3-phosphoethanolamine (n-C18:1) + ATP + Octadecenoate (n-C18:1) + 12.6419 prot_pool → AMP + Phosphatidylethanolamine (dioctadec-11-enoyl, n-C18:1) + Diphosphate  (cytosol)
   Genes: aas

125. 2-acyl-glycerophospho-glycerol acyltransferase (n-C18:1)
   2-Acyl-sn-glycero-3-phosphoglycerol (n-C18:1) + ATP + Octadecenoate (n-C18:1) + 12.6419 prot_pool → AMP + Phosphatidylglycerol (dioctadec-11-enoyl, n-C18:1) + Diphosphate  (cytosol)
   Genes: aas

126. Apolipoprotein N-acyltransferase (phosphatidylethanolamine, periplasm)
   Applipoprotein [periplasm] + Phosphatidylethanolamine (dihexadecanoyl, n-C16:0) [periplasm] + 3.5878 prot_pool [cytosol] → 2-Acyl-sn-glycero-3-phosphoethanolamine (n-C16:0) [periplasm] + Lipoprotein [periplasm]
   Genes: lpp and lnt

127. Aldose reductase (acetol)
   Acetol cytosol + H+ + NADH + 3.25859 prot_pool → (R)-Propane-1,2-diol + NAD+  (cytosol)
   Genes: gldA

128. Glycerophosphodiester phosphodiesterase (Glycerophosphocholine), EC 3.1.4.46, 3.1.4.2
   Sn-Glycero-3-phosphocholine + H2O + 0.0346086 prot_pool → Choline + Glycerol 3-phosphate + H+  (cytosol)
   Genes: ugpQ

129. Glycerophosphodiester phosphodiesterase (Glycerophosphocholine), EC 3.1.4.46, 3.1.4.2
   Sn-Glycero-3-phosphocholine [periplasm] + H2O [periplasm] + 0.0515694 prot_pool [cytosol] → Choline [periplasm] + Glycerol 3-phosphate [periplasm] + H+ [periplasm]
   Genes: glpQ

130. Glycerophosphodiester phosphodiesterase (Glycerophosphoserine), EC 3.1.4.46
   Glycerophosphoserine + H2O + 2.71925 prot_pool → Glycerol 3-phosphate + H+ + L-Serine  (cytosol)
   Genes: ugpQ

131. Glycerophosphodiester phosphodiesterase (Glycerophosphoserine), EC 3.1.4.46
   Glycerophosphoserine [periplasm] + H2O [periplasm] + 4.05188 prot_pool [cytosol] → Glycerol 3-phosphate [periplasm] + H+ [periplasm] + L-Serine [periplasm]
   Genes: glpQ

132. Glycerophosphodiester phosphodiesterase (Glycerophosphoinositol), EC 3.1.4.44
   Sn-Glycero-3-phospho-1-inositol + H2O + 5.21225 prot_pool → Glycerol 3-phosphate + H+ + Myo-Inositol  (cytosol)
   Genes: ugpQ

133. Glycerophosphodiester phosphodiesterase (Glycerophosphoinositol), EC 3.1.4.44
   Sn-Glycero-3-phospho-1-inositol [periplasm] + H2O [periplasm] + 0.157909 prot_pool [cytosol] → Glycerol 3-phosphate [periplasm] + H+ [periplasm] + Myo-Inositol [periplasm]
   Genes: glpQ

134. Lysophospholipase L2 (2-acylglycerophosphotidate, n-C12:0), EC 3.1.1.5
   2-dodecanoyl-sn-glycerol 3-phosphate + H2O + 0.699847 prot_pool → Dodecanoate (n-C12:0) + Glycerol 3-phosphate + 2 H+  (cytosol)
   Genes: pldB

135. Lysophospholipase L2 (2-acylglycerophosphotidate, n-C14:0), EC 3.1.1.5
   2-tetradecanoyl-sn-glycerol 3-phosphate + H2O + 0.699847 prot_pool → Glycerol 3-phosphate + 2 H+ + Tetradecanoate (n-C14:0)  (cytosol)
   Genes: pldB

136. Lysophospholipase L2 (2-acylglycerophosphotidate, n-C14:1), EC 3.1.1.5
   2-tetradec-7-enoyl-sn-glycerol 3-phosphate + H2O + 0.699847 prot_pool → Glycerol 3-phosphate + 2 H+ + Tetradecenoate (n-C14:1)  (cytosol)
   Genes: pldB

137. Lysophospholipase L2 (2-acylglycerophosphotidate, n-C16:0), EC 3.1.1.5
   2-hexadecanoyl-sn-glycerol 3-phosphate + H2O + 0.699847 prot_pool → Glycerol 3-phosphate + 2 H+ + Hexadecanoate (n-C16:0)  (cytosol)
   Genes: pldB

138. Lysophospholipase L2 (2-acylglycerophosphotidate, n-C16:1)
   2-hexadec-9-enoyl-sn-glycerol 3-phosphate + H2O + 0.699847 prot_pool → Glycerol 3-phosphate + 2 H+ + Hexadecenoate (n-C16:1)  (cytosol)
   Genes: pldB